Pyruvate metabolism in Achromobacter xylosoxidans
Subsystem of Achromobacter xylosoxidans GCF_001654705.1 (cristalzucsd/Achromobacter_xylosoxidans), a genome-scale metabolic model of Achromobacter xylosoxidans. It holds 9 reactions and 12 genes.
The model file names no subsystems; reactions are grouped by the subsystem or pathway that their identifiers have in BiGG, VMH, KEGG or MetaCyc, so a group may be only a fragment of its pathway.

- Acetate + ATP + CoA => Acetyl-CoA + Diphosphate + AMP in the cytoplasm. Acetyl-CoA synthetase (EC 6.2.1.1), encoded by G_WP_064524425__46__1 or G_WP_064524449__46__1 or G_WP_064523781__46__1.
- NAD+ + CoA + Acetaldehyde <=> H+ + Acetyl-CoA + NADH in the cytoplasm. Acetaldehyde dehydrogenase (acetylating) (EC 1.2.1.10), encoded by G_WP_064527423__46__1.
- 2 Flavodoxin semi oxidized + Pyruvate + CoA <=> 2 Flavodoxin reduced + H+ + Acetyl-CoA + CO2 in the cytoplasm. Pyruvate synthase, no gene assigned.
- Acetyl-CoA + Phosphate <=> Acetyl phosphate + CoA in the cytoplasm. Phosphotransacetylase (EC 2.3.1.8), encoded by G_WP_049072257__46__1 or G_WP_064524808__46__1 or G_WP_064528227__46__1 or G_WP_049072257__46__1 or G_WP_064524808__46__1 or G_WP_064528227__46__1.
- Acetate + ATP <=> Acetyl phosphate + ADP in the cytoplasm. Acetate kinase (EC 2.7.2.15, 2.7.2.1), encoded by G_WP_064528233__46__1 or G_WP_064528233__46__1.
- NAD+ + Ethanol <=> H+ + NADH + Acetaldehyde in the cytoplasm. Alcohol dehydrogenase (ethanol) (EC 1.1.1.71, 1.1.1.1), encoded by G_WP_064527423__46__1 or G_WP_064528350__46__1 or G_WP_064526685__46__1.
- NAD+ + D-Lactate <=> H+ + Pyruvate + NADH in the cytoplasm. D-lactate dehydrogenase (EC 1.1.1.28), encoded by G_WP_064528061__46__1.
- Pyruvate + CoA => Acetyl-CoA + Formate in the cytoplasm. Pyruvate formate lyase (EC 2.3.1.54), no gene assigned.
- H+ + Formate => Hydrogen + CO2 in the cytoplasm. Formate-hydrogen lyase, encoded by nuoH. Closed in the default model.